FNEB7-bin-1_model_KBase_model (celawson87/reverseEcology): Tryptophan metabolism
Organism: an organism or community that the file does not name
7 reactions and 4 genes.
The model file names no subsystems; reactions are grouped by the subsystem or pathway that their identifiers have in BiGG, VMH, KEGG or MetaCyc, so a group may be only a fragment of its pathway.

reaction | equation | compartment | EC | gene rule | PMID
Hydorogen-peroxide:hydrogen-peroxide oxidoreductase | 4 O2 + 2 3-Hydroxyanthranilate <=> 2 H2O2 + 2 H+ + 2 O2- + Cinnavalininate | cytosol_0 | 1.11.1.21, 1.11.1.6 | FNEB7-bin-1.genome.CDS.2602 | -
5-Hydroxykynurenamine decarboxy-lyase | CO2 + 5-Hydroxykynurenamine <=> H+ + 5-Hydroxykynurenine | cytosol_0 | 4.1.1.28 | FNEB7-bin-1.genome.CDS.2274 | -
L-Tryptophan decarboxy-lyase | L-Tryptophan + H+ => CO2 + Tryptamine | cytosol_0 | 4.1.1.105, 4.1.1.28 | ((FNEB7-bin-1.genome.CDS.1826)) or ((FNEB7-bin-1.genome.CDS.2274)) | -
rxn03366 | H2O + NADP + 5-(2'-Formylethyl)-4,6-dihydroxypicolinate <=> NADPH + 2 H+ + 5-(2'-Carboxyethyl)-4,6-dihydroxypicolinate | cytosol_0 | 1.2.1.- | FNEB7-bin-1.genome.CDS.2115 | -
rxn03365 | H2O + NAD + 5-(2'-Formylethyl)-4,6-dihydroxypicolinate <=> NADH + 2 H+ + 5-(2'-Carboxyethyl)-4,6-dihydroxypicolinate | cytosol_0 | 1.2.1.- | FNEB7-bin-1.genome.CDS.2115 | -
3 indol 3 ylpyruvate carboxy lyase 2 indol 3 ylacetaldehyde forming | H+ + Indolepyruvate => CO2 + Indoleacetaldehyde | cytosol_0 | 4.1.1.43, 4.1.1.74 | FNEB7-bin-1.genome.CDS.1826 | -
5-Hydroxy-L-tryptophan decarboxy-lyase | H+ + 5-Hydroxy-L-tryptophan <=> CO2 + Serotonin | cytosol_0 | 4.1.1.28 | FNEB7-bin-1.genome.CDS.2274 | -

Genes: FNEB7-bin-1.genome.CDS.2602, FNEB7-bin-1.genome.CDS.2274, FNEB7-bin-1.genome.CDS.1826, FNEB7-bin-1.genome.CDS.2115